# Methane metabolism - Bacillus sp. CRB-7
KEGG pathway bcrb00680
Organism: Bacillus sp. CRB-7
Genes are placed on KEGG's reference pathway by orthology. The organism may not use every step.
Only part of this genome's gene assignments is listed here.
Class: Metabolism > Energy metabolism

Reactions
Acetate <=> Acetyl phosphate. ATP + Acetate <=> ADP + Acetyl phosphate (R00315, EC 2.7.2.1). Catalysed by acetate kinase: ackA (K8M08_17845).
Acetyl phosphate <=> Acetyl-CoA. Acetyl-CoA + Orthophosphate <=> CoA + Acetyl phosphate (R00230, EC 2.3.1.8). Catalysed by phosphate acetyltransferase: pta (K8M08_14185).
D-Fructose 6-phosphate => D-Fructose 1,6-bisphosphate. ATP + D-Fructose 6-phosphate <=> ADP + D-Fructose 1,6-bisphosphate (R00756, EC 2.7.1.11). Catalysed by 6-phosphofructokinase 1: pfkA (K8M08_18055).
